One subsystem of Generated from BioCyc Pathway/Genome Database (SystemsBioinformatics/pub-data), a genome-scale metabolic model of an organism or community that the file does not name: 3 reactions and 2 genes.
The model file names no subsystems; reactions are grouped by the subsystem or pathway that their identifiers have in BiGG, VMH, KEGG or MetaCyc, so a group may be only a fragment of its pathway.

- 2 S-adenosyl-L-methionine + uroporphyrinogen-III -> 2 S-adenosyl-L-homocysteine + precorrin-2 + H+ in the CCO-CYTOSOL. S-Adenosyl-L-methionine:uroporphyrin-III C-methyltransferase (EC 2.1.1.107), encoded by BP1055.
- preuroporphyrinogen -> uroporphyrinogen-I + H2O in the CCO-CYTOSOL. rxn02265, no gene assigned.
- uroporphyrinogen-I + 4 H+ -> coproporphyrinogen I + 4 CO2 in the CCO-CYTOSOL. Uroporphyrinogen I carboxy-lyase (EC 4.1.1.37), encoded by BP3291.

Subsystem: Porphyrin and chlorophyll metabolism